One subsystem of KEGG-1 (Salb-GEM), a genome-scale metabolic model of Streptomyces albus J1074: 9 reactions and 7 genes.

reaction | equation | compartment | EC | gene rule | PMID
GTP 7,8-8,9-dihydrolase (diphosphate-forming) | 3 H2O + GTP ⇌ Diphosphate + Formate + 2,5-Diamino-6-(5-phospho-D-ribosylamino)pyrimidin-4(3H)-one | system | 3.5.4.25 | WP_003946985.1 | -
D-ribulose 5-phosphate formate-lyase (L-3,4-dihydroxybutan-2-one 4-phosphate-forming) | D-Ribulose 5-phosphate ⇌ Formate + L-3,4-Dihydroxybutan-2-one 4-phosphate | system | 4.1.99.12 | WP_003946985.1 | -
5-amino-6-(D-ribitylamino)uracil butanedionetransferase | 5-Amino-6-(1-D-ribitylamino)uracil + L-3,4-Dihydroxybutan-2-one 4-phosphate ⇌ 2 H2O + Orthophosphate + 6,7-Dimethyl-8-(D-ribityl)lumazine | system | 2.5.1.78 | WP_003946984.1 | -
6,7-Dimethyl-8-(1-D-ribityl)lumazine:6,7-dimethyl-8-(1-D-ribityl)lumazine 2,3-butanediyltransferase | 2 6,7-Dimethyl-8-(D-ribityl)lumazine ⇌ Riboflavin + 5-Amino-6-(1-D-ribitylamino)uracil | system | 2.5.1.9 | WP_003946987.1 | -
ATP:riboflavin 5'-phosphotransferase | ATP + Riboflavin ⇌ ADP + FMN | system | 2.7.1.26 | WP_003951195.1 | -
ATP:FMN adenylyltransferase | ATP + FMN ⇌ Diphosphate + FAD | system | 2.7.7.2 | WP_003951195.1 | -
FMNH2:NADP+ oxidoreductase | NADP+ + Reduced FMN ⇌ NADPH + FMN + H+ | system | 1.5.1.38, 1.5.1.39, 1.5.1.- | WP_003948815.1 | -
2,5-Diamino-6-hydroxy-4-(5-phosphoribosylamino)-pyrimidine 2-aminohydrolase | H2O + 2,5-Diamino-6-(5-phospho-D-ribosylamino)pyrimidin-4(3H)-one ⇌ Ammonia + 5-Amino-6-(5'-phosphoribosylamino)uracil | system | 3.5.4.26 | WP_003946988.1 | -
5-amino-6-(5-phosphoribitylamino)uracil:NADP+ 1'-oxidoreductase | NADP+ + 5-Amino-6-(5'-phospho-D-ribitylamino)uracil ⇌ NADPH + H+ + 5-Amino-6-(5'-phosphoribosylamino)uracil | system | 1.1.1.193 | WP_003951600.1 or WP_003946988.1 | -

Genes: WP_003946987.1, WP_003951195.1, WP_003946985.1, WP_003951600.1, WP_003946988.1, WP_003946984.1, WP_003948815.1

Subsystem: Riboflavin metabolism